One subsystem of SRR9222046.asm1 (Gibbons-Lab/2021_microbiome_course_data), a genome-scale metabolic model of an organism or community that the file does not name: 10 reactions and 9 genes.
The model file names no subsystems; reactions are grouped by the subsystem or pathway that their identifiers have in BiGG, VMH, KEGG or MetaCyc, so a group may be only a fragment of its pathway.

1. 6-phospho-beta-galactosidase
   H2O + Lactose-6-phosphate <=> D-Galactose 6-phosphate + Beta-D-Glucose  (cytosol)
   Genes: k141_19_30

2. ATP D-glucose 6-phosphotransferase
   ATP + Beta-D-Glucose => ADP + Beta D glucose 6 phosphate + H+  (cytosol)
   Genes: k141_49_389

3. Arbutin 6-phosphate glucohydrolase
   Arbutin 6-phosphate + H2O => Beta D glucose 6 phosphate + Hydroquinone  (cytosol)
   Genes: k141_19_21

4. Acetolactate decarboxylase, EC 4.1.1.5
   (S)-2-Acetolactate + H+ => R Acetoin + CO2  (cytosol)
   Genes: k141_18_86

5. N-acetyl-D-mannosamine kinase
   N-Acetyl-D-mannosamine + ATP => N-Acetyl-D-mannosamine 6-phosphate + ADP + H+  (cytosol)
   Genes: k141_49_336

6. Hexokinase (D-glucose:ATP)
   ATP + D-Glucose => ADP + D-Glucose 6-phosphate + H+  (cytosol)
   Genes: k141_49_389

7. Myo-inositol 3-phosphatase
   H2O + 1D-myo-Inositol 3-phosphate => Myo-Inositol + Phosphate  (cytosol)
   Genes: k141_18_139

8. NAD synthase (nh3)
   ATP + Deamino-NAD+ + Ammonium => AMP + NAD+ + Diphosphate + H+  (cytosol)
   Genes: k141_54_119

9. Phosphoglycolate phosphatase
   2-Phosphoglycolate + H2O => Glycolate + Phosphate  (cytosol)
   Genes: k141_49_440

10. Tagatose-6-phosphate kinase
   ATP + D-Tagatose 6-phosphate => ADP + D-Tagatose 1,6-biphosphate + H+  (cytosol)
   Genes: k141_49_25

Genes: k141_19_30, k141_19_21, k141_18_86, k141_49_336, k141_49_389, k141_18_139, k141_54_119, k141_49_440, k141_49_25

Subsystem: Carbohydrate Metabolism